One subsystem of AGORA 1.03 Clostridium paraputrificum AGR2156, a genome-scale metabolic model of Clostridium paraputrificum AGR2156: 3 reactions and 3 genes.

1. Hydroxymethylglutaryl CoA synthase, EC 2.3.3.10
   CoA + H+ + Hydroxymethylglutaryl-CoA <-> Acetoacetyl-CoA + Acetyl-CoA + H2O  (cytosol)
   Genes: g.208693.CDS.2756

2. Isopentenyl-Diphosphate D-Isomerase, EC 5.3.3.2
   Isopentenyl diphosphate <-> Dimethylallyl diphosphate  (cytosol)
   Genes: g.208693.CDS.2651

3. Mevalonate Kinase (ATP) Cytosol
   ATP + (R)-mevalonate -> (R)-5-phosphonatomevalonate(3-) + ADP + H+  (cytosol)
   Genes: g.208693.CDS.181

Genes: g.208693.CDS.2756, g.208693.CDS.2651, g.208693.CDS.181

Subsystem: Squalene and cholesterol synthesis